One subsystem of AGORA2 Escherichia coli P0298942 3, a genome-scale metabolic model of Escherichia coli P0298942 3, version 2.01: 23 reactions and 17 genes.

reaction | equation | compartment | EC | gene rule | PMID
Carbamoyl-Phosphate Synthase (Glutamine-Hydrolysing) | 2 ATP + L-glutamine + H2O + Bicarbonate => 2 ADP + Carbamoyl phosphate + L-glutamate + 2 H+ + phosphate | cytosol | 6.3.5.5 | 1125639.3.18_4.peg or 1125639.3.19_1.peg | -
aspartate carbamoyltransferase | L-aspartate + Carbamoyl phosphate => N-Carbamoyl-L-aspartate + H+ + phosphate | cytosol | 2.1.3.2 | 1125639.3.4811_5.peg | -
Dihydroorotase | (S)-dihydroorotate + H2O <=> N-Carbamoyl-L-aspartate + H+ | cytosol | 3.5.2.3 | 1125639.3.1177_6.peg | -
CTP Synthase (Glutamine) | ATP + L-glutamine + H2O + UTP => ADP + CTP + L-glutamate + 2 H+ + phosphate | cytosol | 6.3.4.2 | 1125639.3.3010_19.peg | -
dihydoorotic acid dehydrogenase (quinone8) | (S)-dihydroorotate + Ubiquinone-8 => Orotate + Ubiquinol-8 | cytosol | 1.3.5.2 | 1125639.3.1055_12.peg | -
Orotidine-5-phosphate pyrophosphate phosphoribosyltransferase | Orotate + 5-Phospho-alpha-D-ribose 1-diphosphate => Orotidine 5-phosphate + Diphosphate | cytosol | 2.4.2.10 | 1125639.3.4101_13.peg | -
Orotidine-5-Phosphate Decarboxylase | H+ + Orotidine 5-phosphate => CO2 + UMP | cytosol | 4.1.1.23 | 1125639.3.1470_14.peg | -
dihydroorotic acid (menaquinone-8) | (S)-dihydroorotate + Menaquinone 8 => Menaquinol 8 + Orotate | cytosol | 1.3.5.2 | 1125639.3.1055_12.peg | -
Uridine Kinase (ATP:Uridine) | ATP + Uridine => ADP + H+ + UMP | cytosol | 2.7.1.213, 2.7.1.48 | ECP02989423_RS11545 | -
cytidine kinase (dCTP:Cytidine) | Cytidine + dCTP => CMP + dCDP + H+ | cytosol | 2.7.1.48 | ECP02989423_RS11545 | -
cytidine kinase (dUTP:Cytidine) | Cytidine + dUTP => CMP + dUDP + H+ | cytosol | 2.7.1.48 | ECP02989423_RS11545 | -
cytidine kinase (dATP:Cytidine) | Cytidine + dATP => CMP + dADP + H+ | cytosol | 2.7.1.48 | ECP02989423_RS11545 | -
cytidine kinase (dGTP:Cytidine) | Cytidine + dGTP => CMP + dGDP + H+ | cytosol | 2.7.1.48 | ECP02989423_RS11545 | -
cytidine kinase (dTTP:Cytidine) | Cytidine + dTTP => CMP + dTDP + H+ | cytosol | 2.7.1.48 | ECP02989423_RS11545 | -
uridine kinase (GTP:Uridine) | GTP + Uridine => GDP + H+ + UMP | cytosol | 2.7.1.48 | ECP02989423_RS11545 | -
uridine kinase (ITP:Uridine) | ITP(3-) + Uridine => H+ + IDP(3-) + UMP | cytosol | 2.7.1.48 | ECP02989423_RS11545 | -
uridine kinase (UTP:Uridine) | Uridine + UTP => H+ + UDP + UMP | cytosol | 2.7.1.48 | ECP02989423_RS11545 | -
uridine kinase (dCTP:Uridine) | dCTP + Uridine => dCDP + H+ + UMP | cytosol | 2.7.1.48 | ECP02989423_RS11545 | -
uridine kinase (dUTP:Uridine) | dUTP + Uridine => dUDP + H+ + UMP | cytosol | 2.7.1.48 | ECP02989423_RS11545 | -
uridine kinase (dATP:Uridine) | dATP + Uridine => dADP + H+ + UMP | cytosol | 2.7.1.48 | ECP02989423_RS11545 | -
uridine kinase (dGTP:Uridine) | dGTP + Uridine => dGDP + H+ + UMP | cytosol | 2.7.1.48 | ECP02989423_RS11545 | -
uridine kinase (dTTP:Uridine) | dTTP + Uridine => dTDP + H+ + UMP | cytosol | 2.7.1.48 | ECP02989423_RS11545 | -
yUMP synthetase | alpha-D-Ribose 5-phosphate + uracil <=> H2O + Pseudouridine 5-phosphate | cytosol | 4.2.1.70 | (ECP02989423_RS18275 and ECP02989423_RS12880) or (ECP02989423_RS00220 and ECP02989423_RS12170 and ECP02989423_RS14250 and ECP02989423_RS07325 and ECP02989423_RS06075 and ECP02989423_RS06325) | -

Genes: 1125639.3.4811_5.peg, 1125639.3.18_4.peg, 1125639.3.19_1.peg, 1125639.3.3010_19.peg, 1125639.3.1055_12.peg, 1125639.3.1177_6.peg, 1125639.3.1470_14.peg, 1125639.3.4101_13.peg, ECP02989423_RS11545, ECP02989423_RS18275, ECP02989423_RS12880, ECP02989423_RS00220, ECP02989423_RS12170, ECP02989423_RS14250, ECP02989423_RS07325, ECP02989423_RS06075, ECP02989423_RS06325

Subsystem: Pyrimidine synthesis